Organism: Homo sapiens
Category: Metabolite Pathway / Metabolic

Reactions:
1. NADH + Dihydroxyacetone phosphate + Hydrogen Ion => NAD + Glycerol 3-phosphate; enzyme: Glycerol-3-phosphate dehydrogenase [NAD(+)], cytoplasmic (GPD1)
2. Glycerol 3-phosphate + cis-Vaccenoyl-CoA => Coenzyme A + LPA(18:1(11Z)/0:0); enzyme: Glycerol-3-phosphate acyltransferase 1, mitochondrial (GPAM)
3. gamma-Linolenoyl-CoA + LPA(18:1(11Z)/0:0) => Coenzyme A + PA(18:1(11Z)/18:3(6Z,9Z,12Z)); enzyme: 1-acyl-sn-glycerol-3-phosphate acyltransferase alpha (AGPAT1)
4. PA(18:1(11Z)/18:3(6Z,9Z,12Z)) + Water => DG(18:1(11Z)/18:3(6Z,9Z,12Z)/0:0) + Phosphate; enzyme: Phosphatidate phosphatase LPIN1 (LPIN1)
5. Gondoyl-CoA + DG(18:1(11Z)/18:3(6Z,9Z,12Z)/0:0) => Coenzyme A + TG(18:1(11Z)/18:3(6Z,9Z,12Z)/20:1(11Z)); enzyme: Diacylglycerol O-acyltransferase 1 (DGAT1)

Linked pathways:
Glycolysis via Dihydroxyacetone phosphate

Proteins:
Glycerol-3-phosphate acyltransferase 1, mitochondrial (GPAM, Q9HCL2); Glycerol-3-phosphate dehydrogenase [NAD(+)], cytoplasmic (GPD1, P21695); 1-acyl-sn-glycerol-3-phosphate acyltransferase alpha (AGPAT1, Q99943); Diacylglycerol O-acyltransferase 1 (DGAT1, O75907); Phosphatidate phosphatase LPIN1 (LPIN1, Q14693)

Metabolites:
Coenzyme A; DG(18:1(11Z)/18:3(6Z,9Z,12Z)/0:0); Dihydroxyacetone phosphate; Glycerol 3-phosphate; Gondoyl-CoA; Hydrogen Ion; LPA(18:1(11Z)/0:0); NAD; NADH; PA(18:1(11Z)/18:3(6Z,9Z,12Z)); Phosphate; TG(18:1(11Z)/18:3(6Z,9Z,12Z)/20:1(11Z)); Water; cis-Vaccenoyl-CoA; gamma-Linolenoyl-CoA

Description:
A triglyceride (TG, triacylglycerol, TAG, or triacylglyceride) is an ester derived from glycerol and three fatty acids. Triglycerides are the main constituents of body fat in humans and other animals, as well as vegetable fat. They are also present in the blood to enable the bidirectional transference of adipose fat and blood glucose from the liver, and are a major component of human skin oils. (Wikipedia) De novo biosynthesis of triglycerides is also known as the phosphatidic acid pathway, and it is mainly associated with the liver and adipose tissue. All membrane-localized enzymes are coloured dark green in the image. First, dihydroxyacetone phosphate (or glycerone phosphate) from glycolysis is used by the cytosolic enzyme glycerol-3-phosphate dehydrogenase [NAD(+)] to synthesize sn-glycerol 3-phosphate. Second, the mitochondrial outer membrane enzyme glycerol-3-phosphate acyltransferase esterifies an acyl-group to the sn-1 position of sn-glycerol 3-phosphate to form 1-acyl-sn-glycerol 3-phosphate (lysophosphatidic acid or LPA). The next three steps are localized to the endoplasmic reticulum membrane. The enzyme 1-acyl-sn-glycerol-3-phosphate acyltransferase converts LPA into phosphatidic acid (1,2-diacyl-sn-glycerol 3-phosphate) by esterifying an acyl-group to the sn-2 position of the glycerol backbone. Next, magnesium-dependent phosphatidate phosphatase catalyzes the conversion of phosphatidic acid into diacylglycerol. Last, the enzyme diacylglycerol O-acyltransferase synthesizes triacylglycerol from diacylglycerol and a fatty acyl-CoA.

References:
PMID 18238778, PMID 21873652, PMID 16214399, PMID 8944226, PMID 24549054, PMID 7772607, PMID 14702039, PMID 17974005

Pathway: De Novo Triacylglycerol Biosynthesis TG(18:1(11Z)/18:3(6Z,9Z,12Z)/20:1(11Z)) (SMP0021941, PW022816)